superpathway of glyoxylate cycle and fatty acid degradation in an organism or community that the file does not name
Subsystem of Core_model_1_0_0_alpha (Subasree514/Flux_Simulations), a genome-scale metabolic model of an organism or community that the file does not name. It holds 10 reactions.

- Palmitate + 7 H2O + ATP + 7 OXYGEN-MOLECULE + 7 NAD + 8 CO-A → 7 H+ + 8 ACETYL-COA + PPi + AMP + 7 HYDROGEN-PEROXIDE + 7 NADH in the peroxisome. Beta-Oxidation, no gene assigned.
- H2O + Fumarate ⇌ L-Malate in the cytoplasm. FUMHYDR-RXN:Fumarate hydratase (EC 4.2.1.2), no gene assigned.
- L-Malate + NAD ⇌ H+ + NADH + OXALACETIC_ACID in the cytoplasm. MALATE-DEH-RXN:Malate dehydrogenase (EC 1.1.1.37), no gene assigned.
- ATP + OXALACETIC_ACID → PHOSPHO-ENOL-PYRUVATE + CARBON-DIOXIDE + ADP in the cytoplasm. PEPCARBOXYKIN-RXN:Phosphoenolpyruvate carboxykinase (ATP) (EC 4.1.1.49), no gene assigned.
- L-Malate + NAD ⇌ H+ + NADH + OXALACETIC_ACID in the plastid. MALATE-DEH-RXN:Malate dehydrogenase (EC 1.1.1.37), no gene assigned.
- L-Malate + NAD ⇌ H+ + NADH + OXALACETIC_ACID in the peroxisome. MALATE-DEH-RXN:Malate dehydrogenase (EC 1.1.1.37), no gene assigned.
- Succinate [mitochondrion] + UBIQUINONE [mitochondrion innermembrane interacting with inter membrane space] → Fumarate [mitochondrion] + UBIQUINOL [mitochondrion innermembrane interacting with inter membrane space]. SUCCINATE-DEHYDROGENASE-UBIQUINONE-RXN:Succinate dehydrogenase (ubiquinone) (EC 1.3.5.1), no gene assigned.
- Fumarate + H2O ⇌ L-Malate in the mitochondrion. FUMHYDR-RXN:Fumarate hydratase (EC 4.2.1.2), no gene assigned.
- L-Malate + NAD ⇌ OXALACETIC_ACID + H+ + NADH in the mitochondrion. MALATE-DEH-RXN:Malate dehydrogenase (EC 1.1.1.37), no gene assigned.
- UBIQUINONE [mitochondrion innermembrane interacting with cristal space] + Succinate [mitochondrion] → Fumarate [mitochondrion] + UBIQUINOL [mitochondrion innermembrane interacting with cristal space]. SUCCINATE-DEHYDROGENASE-UBIQUINONE-RXN:Succinate dehydrogenase (ubiquinone) (EC 1.3.5.1), no gene assigned.